Exchange/demand reactions in Homo sapiens (part 5 of 8)
Subsystem of ecModel (SysBioChalmers/EnzymeConstrained_humanModels), a genome-scale metabolic model of Homo sapiens. It holds 1879 reactions and 6 genes.

reaction | equation | compartment | EC | gene rule | PMID
EX_pcholeic_hs[e]: Exchange of 1-Eicosadienoylglycerophosphocholine (Delta 11, 14) | 1-Eicosadienoylglycerophosphocholine (Delta 11,14) [extracellular] => 1-Eicosadienoylglycerophosphocholine (Delta 11,14) [boundary] | several | - | - | -
EX_pcholeic_hs[e]_REV: Exchange of 1-Eicosadienoylglycerophosphocholine (Delta 11, 14) (reversible) | 1-Eicosadienoylglycerophosphocholine (Delta 11,14) [boundary] => 1-Eicosadienoylglycerophosphocholine (Delta 11,14) [extracellular] | several | - | - | -
EX_pcholet_hs[e]: Exchange of 1-Eicosatrienoylglycerophosphocholine (Delta 11, 14, 17) | 1-Eicosatrienoylglycerophosphocholine (Delta 11, 14, 17) [extracellular] => 1-Eicosatrienoylglycerophosphocholine (Delta 11, 14, 17) [boundary] | several | - | - | -
EX_pcholet_hs[e]_REV: Exchange of 1-Eicosatrienoylglycerophosphocholine (Delta 11, 14, 17) (reversible) | 1-Eicosatrienoylglycerophosphocholine (Delta 11, 14, 17) [boundary] => 1-Eicosatrienoylglycerophosphocholine (Delta 11, 14, 17) [extracellular] | several | - | - | -
EX_pcholhep_hs[e]: Exchange of 1-Heptadecanoylglycerophosphocholine | 1-Heptadecanoylglycerophosphocholine [extracellular] => 1-Heptadecanoylglycerophosphocholine [boundary] | several | - | - | -
EX_pcholhep_hs[e]_REV: Exchange of 1-Heptadecanoylglycerophosphocholine (reversible) | 1-Heptadecanoylglycerophosphocholine [boundary] => 1-Heptadecanoylglycerophosphocholine [extracellular] | several | - | - | -
EX_pchollinl_hs[e]: Exchange of 1-Linoleoylglycerophosphocholine (Delta 9, 12) | 1-Linoleoylglycerophosphocholine (Delta 9,12) [extracellular] => 1-Linoleoylglycerophosphocholine (Delta 9,12) [boundary] | several | - | - | -
EX_pchollinl_hs[e]_REV: Exchange of 1-Linoleoylglycerophosphocholine (Delta 9, 12) (reversible) | 1-Linoleoylglycerophosphocholine (Delta 9,12) [boundary] => 1-Linoleoylglycerophosphocholine (Delta 9,12) [extracellular] | several | - | - | -
EX_pcholmyr_hs[e]: Exchange of 1-Myristoylglycerophosphocholine | 1-Myristoylglycerophosphocholine [extracellular] => 1-Myristoylglycerophosphocholine [boundary] | several | - | - | -
EX_pcholmyr_hs[e]_REV: Exchange of 1-Myristoylglycerophosphocholine (reversible) | 1-Myristoylglycerophosphocholine [boundary] => 1-Myristoylglycerophosphocholine [extracellular] | several | - | - | -
EX_pcholn15_hs[e]: Exchange of 1-Pentadecanoylglycerophosphocholine, Sn1-Lpc (15:0) | 1-Pentadecanoylglycerophosphocholine, Sn1-Lpc (15:0) [extracellular] => 1-Pentadecanoylglycerophosphocholine, Sn1-Lpc (15:0) [boundary] | several | - | - | -
EX_pcholn15_hs[e]_REV: Exchange of 1-Pentadecanoylglycerophosphocholine, Sn1-Lpc (15:0) (reversible) | 1-Pentadecanoylglycerophosphocholine, Sn1-Lpc (15:0) [boundary] => 1-Pentadecanoylglycerophosphocholine, Sn1-Lpc (15:0) [extracellular] | several | - | - | -
EX_pcholn183_hs[e]: Exchange of 1-Octadeca-Trienoylglycerophosphocholine, Sn1-Lpc (18:3, Delta 9, 12, 15) | 1-Octadeca-Trienoylglycerophosphocholine, Sn1-Lpc (18:3, Delta 9, 12, 15) [extracellular] => 1-Octadeca-Trienoylglycerophosphocholine, Sn1-Lpc (18:3, Delta 9, 12, 15) [boundary] | several | - | - | -
EX_pcholn183_hs[e]_REV: Exchange of 1-Octadeca-Trienoylglycerophosphocholine, Sn1-Lpc (18:3, Delta 9, 12, 15) (reversible) | 1-Octadeca-Trienoylglycerophosphocholine, Sn1-Lpc (18:3, Delta 9, 12, 15) [boundary] => 1-Octadeca-Trienoylglycerophosphocholine, Sn1-Lpc (18:3, Delta 9, 12, 15) [extracellular] | several | - | - | -
EX_pcholn1836_hs[e]: Exchange of 1-Octadeca-Trienoylglycerophosphocholine, Sn1-Lpc (18:3, Delta 6, 9, 12) | 1-Octadeca-Trienoylglycerophosphocholine, Sn1-Lpc (18:3, Delta 6, 9, 12) [extracellular] => 1-Octadeca-Trienoylglycerophosphocholine, Sn1-Lpc (18:3, Delta 6, 9, 12) [boundary] | several | - | - | -
EX_pcholn1836_hs[e]_REV: Exchange of 1-Octadeca-Trienoylglycerophosphocholine, Sn1-Lpc (18:3, Delta 6, 9, 12) (reversible) | 1-Octadeca-Trienoylglycerophosphocholine, Sn1-Lpc (18:3, Delta 6, 9, 12) [boundary] => 1-Octadeca-Trienoylglycerophosphocholine, Sn1-Lpc (18:3, Delta 6, 9, 12) [extracellular] | several | - | - | -
EX_pcholn19_hs[e]: Exchange of 1-NoNADecanoylglycerophosphocholine, Sn1-Lpc (19:0) | 1-Nonadecanoylglycerophosphocholine, Sn1-Lpc (19:0) [extracellular] => 1-Nonadecanoylglycerophosphocholine, Sn1-Lpc (19:0) [boundary] | several | - | - | -
EX_pcholn19_hs[e]_REV: Exchange of 1-NoNADecanoylglycerophosphocholine, Sn1-Lpc (19:0) (reversible) | 1-Nonadecanoylglycerophosphocholine, Sn1-Lpc (19:0) [boundary] => 1-Nonadecanoylglycerophosphocholine, Sn1-Lpc (19:0) [extracellular] | several | - | - | -
EX_pcholn201_hs[e]: Exchange of 1-Eicosenoylglycerophosphocholine (Delta 11) , Sn1-Lpc (20:1) | 1-Eicosenoylglycerophosphocholine (Delta 11) ,Sn1-Lpc (20:1) [extracellular] => 1-Eicosenoylglycerophosphocholine (Delta 11) ,Sn1-Lpc (20:1) [boundary] | several | - | - | -
EX_pcholn201_hs[e]_REV: Exchange of 1-Eicosenoylglycerophosphocholine (Delta 11) , Sn1-Lpc (20:1) (reversible) | 1-Eicosenoylglycerophosphocholine (Delta 11) ,Sn1-Lpc (20:1) [boundary] => 1-Eicosenoylglycerophosphocholine (Delta 11) ,Sn1-Lpc (20:1) [extracellular] | several | - | - | -
EX_pcholn203_hs[e]: Exchange of 1-Dihomo-Linolenoylglycerophosphocholine (20:3, Delta 8, 11, 14), Lysopc A C20:3 | 1-Dihomo-Linolenoylglycerophosphocholine (20:3, Delta 8, 11, 14), Lysopc A C20:3 [extracellular] => 1-Dihomo-Linolenoylglycerophosphocholine (20:3, Delta 8, 11, 14), Lysopc A C20:3 [boundary] | several | - | - | -
EX_pcholn203_hs[e]_REV: Exchange of 1-Dihomo-Linolenoylglycerophosphocholine (20:3, Delta 8, 11, 14), Lysopc A C20:3 (reversible) | 1-Dihomo-Linolenoylglycerophosphocholine (20:3, Delta 8, 11, 14), Lysopc A C20:3 [boundary] => 1-Dihomo-Linolenoylglycerophosphocholine (20:3, Delta 8, 11, 14), Lysopc A C20:3 [extracellular] | several | - | - | -
EX_pcholn204_hs[e]: Exchange of 1-Eicosatetraenoylglycerophosphocholine (Delta 8, 11, 14, 17), Sn1-Lpc (20:4) | 1-Eicosatetraenoylglycerophosphocholine (Delta 8, 11, 14, 17), Sn1-Lpc (20:4) [extracellular] => 1-Eicosatetraenoylglycerophosphocholine (Delta 8, 11, 14, 17), Sn1-Lpc (20:4) [boundary] | several | - | - | -
EX_pcholn204_hs[e]_REV: Exchange of 1-Eicosatetraenoylglycerophosphocholine (Delta 8, 11, 14, 17), Sn1-Lpc (20:4) (reversible) | 1-Eicosatetraenoylglycerophosphocholine (Delta 8, 11, 14, 17), Sn1-Lpc (20:4) [boundary] => 1-Eicosatetraenoylglycerophosphocholine (Delta 8, 11, 14, 17), Sn1-Lpc (20:4) [extracellular] | several | - | - | -
EX_pcholn205_hs[e]: Exchange of 1-Eicosapentenoylglycerophosphocholine (Delta 5, 8, 11, 14, 17), Sn1-Lpc (20:5) | 1-Eicosapentenoylglycerophosphocholine (Delta 5, 8, 11, 14, 17), Sn1-Lpc (20:5) [extracellular] => 1-Eicosapentenoylglycerophosphocholine (Delta 5, 8, 11, 14, 17), Sn1-Lpc (20:5) [boundary] | several | - | - | -
EX_pcholn205_hs[e]_REV: Exchange of 1-Eicosapentenoylglycerophosphocholine (Delta 5, 8, 11, 14, 17), Sn1-Lpc (20:5) (reversible) | 1-Eicosapentenoylglycerophosphocholine (Delta 5, 8, 11, 14, 17), Sn1-Lpc (20:5) [boundary] => 1-Eicosapentenoylglycerophosphocholine (Delta 5, 8, 11, 14, 17), Sn1-Lpc (20:5) [extracellular] | several | - | - | -
EX_pcholn224_hs[e]: Exchange of 1-Docosatetraenoylglycerophosphocholine (Delta 7, 10, 13, 16), Sn1-Lpc (22:4) | 1-Docosatetraenoylglycerophosphocholine (Delta 7, 10, 13, 16), Sn1-Lpc (22:4) [extracellular] => 1-Docosatetraenoylglycerophosphocholine (Delta 7, 10, 13, 16), Sn1-Lpc (22:4) [boundary] | several | - | - | -
EX_pcholn224_hs[e]_REV: Exchange of 1-Docosatetraenoylglycerophosphocholine (Delta 7, 10, 13, 16), Sn1-Lpc (22:4) (reversible) | 1-Docosatetraenoylglycerophosphocholine (Delta 7, 10, 13, 16), Sn1-Lpc (22:4) [boundary] => 1-Docosatetraenoylglycerophosphocholine (Delta 7, 10, 13, 16), Sn1-Lpc (22:4) [extracellular] | several | - | - | -
EX_pcholn225_hs[e]: Exchange of 1-Docosapentenoylglycerophosphocholine (Delta 7, 10, 13, 16, 19), Sn1-Lpc (22:5)-W3 | 1-Docosapentenoylglycerophosphocholine (Delta 7, 10, 13, 16, 19), Sn1-Lpc (22:5)-W3 [extracellular] => 1-Docosapentenoylglycerophosphocholine (Delta 7, 10, 13, 16, 19), Sn1-Lpc (22:5)-W3 [boundary] | several | - | - | -
EX_pcholn225_hs[e]_REV: Exchange of 1-Docosapentenoylglycerophosphocholine (Delta 7, 10, 13, 16, 19), Sn1-Lpc (22:5)-W3 (reversible) | 1-Docosapentenoylglycerophosphocholine (Delta 7, 10, 13, 16, 19), Sn1-Lpc (22:5)-W3 [boundary] => 1-Docosapentenoylglycerophosphocholine (Delta 7, 10, 13, 16, 19), Sn1-Lpc (22:5)-W3 [extracellular] | several | - | - | -
EX_pcholn2254_hs[e]: Exchange of 1-Docosapentenoylglycerophosphocholine (Delta 4, 7, 10, 13, 16), Sn1-Lpc (22:5)-W6 | 1-Docosapentenoylglycerophosphocholine (Delta 4, 7, 10, 13, 16), Sn1-Lpc (22:5)-W6 [extracellular] => 1-Docosapentenoylglycerophosphocholine (Delta 4, 7, 10, 13, 16), Sn1-Lpc (22:5)-W6 [boundary] | several | - | - | -
EX_pcholn2254_hs[e]_REV: Exchange of 1-Docosapentenoylglycerophosphocholine (Delta 4, 7, 10, 13, 16), Sn1-Lpc (22:5)-W6 (reversible) | 1-Docosapentenoylglycerophosphocholine (Delta 4, 7, 10, 13, 16), Sn1-Lpc (22:5)-W6 [boundary] => 1-Docosapentenoylglycerophosphocholine (Delta 4, 7, 10, 13, 16), Sn1-Lpc (22:5)-W6 [extracellular] | several | - | - | -
EX_pcholn226_hs[e]: Exchange of 1-Docosahexenoylglycerophosphocholine (Delta 4, 7, 10, 13, 16, 19), Sn1-Lpc (22:6) | 1-Docosahexenoylglycerophosphocholine (Delta 4, 7, 10, 13, 16, 19), Sn1-Lpc (22:6) [extracellular] => 1-Docosahexenoylglycerophosphocholine (Delta 4, 7, 10, 13, 16, 19), Sn1-Lpc (22:6) [boundary] | several | - | - | -
EX_pcholn226_hs[e]_REV: Exchange of 1-Docosahexenoylglycerophosphocholine (Delta 4, 7, 10, 13, 16, 19), Sn1-Lpc (22:6) (reversible) | 1-Docosahexenoylglycerophosphocholine (Delta 4, 7, 10, 13, 16, 19), Sn1-Lpc (22:6) [boundary] => 1-Docosahexenoylglycerophosphocholine (Delta 4, 7, 10, 13, 16, 19), Sn1-Lpc (22:6) [extracellular] | several | - | - | -
EX_pcholn24_hs[e]: Exchange of 1-Lignocericylglycerophosphocholine (24:0), Lysopc A C24 | 1-Lignocericylglycerophosphocholine (24:0), Lysopc A C24 [extracellular] => 1-Lignocericylglycerophosphocholine (24:0), Lysopc A C24 [boundary] | several | - | - | -
EX_pcholn24_hs[e]_REV: Exchange of 1-Lignocericylglycerophosphocholine (24:0), Lysopc A C24 (reversible) | 1-Lignocericylglycerophosphocholine (24:0), Lysopc A C24 [boundary] => 1-Lignocericylglycerophosphocholine (24:0), Lysopc A C24 [extracellular] | several | - | - | -
EX_pcholole_hs[e]: Exchange of 1-Oleoylglycerophosphocholine (Delta 9) | 1-Oleoylglycerophosphocholine (Delta 9) [extracellular] => 1-Oleoylglycerophosphocholine (Delta 9) [boundary] | several | - | - | -
EX_pcholole_hs[e]_REV: Exchange of 1-Oleoylglycerophosphocholine (Delta 9) (reversible) | 1-Oleoylglycerophosphocholine (Delta 9) [boundary] => 1-Oleoylglycerophosphocholine (Delta 9) [extracellular] | several | - | - | -
EX_pcholpalm_hs[e]: Exchange of 1-Palmitoylglycerophosphocholine | 1-Palmitoylglycerophosphocholine [extracellular] => 1-Palmitoylglycerophosphocholine [boundary] | several | - | - | -
EX_pcholpalm_hs[e]_REV: Exchange of 1-Palmitoylglycerophosphocholine (reversible) | 1-Palmitoylglycerophosphocholine [boundary] => 1-Palmitoylglycerophosphocholine [extracellular] | several | - | - | -
EX_pcholpalme_hs[e]: Exchange of 1-Palmitoleoylglycerophosphocholine (Delta 9) | 1-Palmitoleoylglycerophosphocholine (Delta 9) [extracellular] => 1-Palmitoleoylglycerophosphocholine (Delta 9) [boundary] | several | - | - | -
EX_pcholpalme_hs[e]_REV: Exchange of 1-Palmitoleoylglycerophosphocholine (Delta 9) (reversible) | 1-Palmitoleoylglycerophosphocholine (Delta 9) [boundary] => 1-Palmitoleoylglycerophosphocholine (Delta 9) [extracellular] | several | - | - | -
EX_pcholste_hs[e]: Exchange of 1-Stearoylglycerophosphocholine | 1-Stearoylglycerophosphocholine [extracellular] => 1-Stearoylglycerophosphocholine [boundary] | several | - | - | -
EX_pcholste_hs[e]_REV: Exchange of 1-Stearoylglycerophosphocholine (reversible) | 1-Stearoylglycerophosphocholine [boundary] => 1-Stearoylglycerophosphocholine [extracellular] | several | - | - | -
EX_pcollg5hlys[e]: Exchange of Erythro-5-Hydroxy-L-Lysinium | L-hydroxylysine [extracellular] => L-hydroxylysine [boundary] | several | - | - | -
EX_pcollg5hlys[e]_REV: Exchange of Erythro-5-Hydroxy-L-Lysinium (reversible) | L-hydroxylysine [boundary] => L-hydroxylysine [extracellular] | several | - | - | -
EX_pe12_hs[e]: Exchange of 1-Didecanoylglycerophosphoethanolamine (C12:0 Pe) | 1-Didecanoylglycerophosphoethanolamine (C12:0 Pe) [extracellular] => 1-Didecanoylglycerophosphoethanolamine (C12:0 Pe) [boundary] | several | - | - | -
EX_pe12_hs[e]_REV: Exchange of 1-Didecanoylglycerophosphoethanolamine (C12:0 Pe) (reversible) | 1-Didecanoylglycerophosphoethanolamine (C12:0 Pe) [boundary] => 1-Didecanoylglycerophosphoethanolamine (C12:0 Pe) [extracellular] | several | - | - | -
EX_pe13_hs[e]: Exchange of 1-Tridecanoylglycerophosphoethanolamine (C13:0 Pe) | 1-Tridecanoylglycerophosphoethanolamine (C13:0 Pe) [extracellular] => 1-Tridecanoylglycerophosphoethanolamine (C13:0 Pe) [boundary] | several | - | - | -
EX_pe13_hs[e]_REV: Exchange of 1-Tridecanoylglycerophosphoethanolamine (C13:0 Pe) (reversible) | 1-Tridecanoylglycerophosphoethanolamine (C13:0 Pe) [boundary] => 1-Tridecanoylglycerophosphoethanolamine (C13:0 Pe) [extracellular] | several | - | - | -
EX_pe14_hs[e]: Exchange of 1-Myristoylglycerophosphoethanolamine (C14:0 Pe) | 1-Myristoylglycerophosphoethanolamine (C14:0 Pe) [extracellular] => 1-Myristoylglycerophosphoethanolamine (C14:0 Pe) [boundary] | several | - | - | -
EX_pe14_hs[e]_REV: Exchange of 1-Myristoylglycerophosphoethanolamine (C14:0 Pe) (reversible) | 1-Myristoylglycerophosphoethanolamine (C14:0 Pe) [boundary] => 1-Myristoylglycerophosphoethanolamine (C14:0 Pe) [extracellular] | several | - | - | -
EX_pe15_hs[e]: Exchange of 1-Pentadecanoylglycerophosphoethanolamine (C15:0 Pe) | 1-Pentadecanoylglycerophosphoethanolamine (C15:0 Pe) [extracellular] => 1-Pentadecanoylglycerophosphoethanolamine (C15:0 Pe) [boundary] | several | - | - | -
EX_pe15_hs[e]_REV: Exchange of 1-Pentadecanoylglycerophosphoethanolamine (C15:0 Pe) (reversible) | 1-Pentadecanoylglycerophosphoethanolamine (C15:0 Pe) [boundary] => 1-Pentadecanoylglycerophosphoethanolamine (C15:0 Pe) [extracellular] | several | - | - | -
EX_pe161_hs[e]: Exchange of 1-Hexadecenoylglycerophosphoethanolamine (C16:1 Pe, Delta 9) | 1-Hexadecenoylglycerophosphoethanolamine (C16:1 Pe, Delta 9) [extracellular] => 1-Hexadecenoylglycerophosphoethanolamine (C16:1 Pe, Delta 9) [boundary] | several | - | - | -
EX_pe161_hs[e]_REV: Exchange of 1-Hexadecenoylglycerophosphoethanolamine (C16:1 Pe, Delta 9) (reversible) | 1-Hexadecenoylglycerophosphoethanolamine (C16:1 Pe, Delta 9) [boundary] => 1-Hexadecenoylglycerophosphoethanolamine (C16:1 Pe, Delta 9) [extracellular] | several | - | - | -
EX_pe17_hs[e]: Exchange of 1-Heptadecanoylglycerophosphoethanolamine (C17:0 Pe) | 1-Heptadecanoylglycerophosphoethanolamine (C17:0 Pe) [extracellular] => 1-Heptadecanoylglycerophosphoethanolamine (C17:0 Pe) [boundary] | several | - | - | -
EX_pe17_hs[e]_REV: Exchange of 1-Heptadecanoylglycerophosphoethanolamine (C17:0 Pe) (reversible) | 1-Heptadecanoylglycerophosphoethanolamine (C17:0 Pe) [boundary] => 1-Heptadecanoylglycerophosphoethanolamine (C17:0 Pe) [extracellular] | several | - | - | -
EX_pe203_hs[e]: Exchange of 1-Eicosatrienoylglycerophosphoethanolamine (Delta 11, 14, 17), Lpe (20:3) | 1-Eicosatrienoylglycerophosphoethanolamine (Delta 11, 14, 17), Lpe (20:3) [extracellular] => 1-Eicosatrienoylglycerophosphoethanolamine (Delta 11, 14, 17), Lpe (20:3) [boundary] | several | - | - | -
EX_pe203_hs[e]_REV: Exchange of 1-Eicosatrienoylglycerophosphoethanolamine (Delta 11, 14, 17), Lpe (20:3) (reversible) | 1-Eicosatrienoylglycerophosphoethanolamine (Delta 11, 14, 17), Lpe (20:3) [boundary] => 1-Eicosatrienoylglycerophosphoethanolamine (Delta 11, 14, 17), Lpe (20:3) [extracellular] | several | - | - | -
EX_pe224_hs[e]: Exchange of 1-Docosatetraenoyglycerophosphoethanolamine (22:4, Delta 7, 10, 13, 16) | 1-Docosatetraenoyglycerophosphoethanolamine (22:4, Delta 7, 10, 13, 16) [extracellular] => 1-Docosatetraenoyglycerophosphoethanolamine (22:4, Delta 7, 10, 13, 16) [boundary] | several | - | - | -
EX_pe224_hs[e]_REV: Exchange of 1-Docosatetraenoyglycerophosphoethanolamine (22:4, Delta 7, 10, 13, 16) (reversible) | 1-Docosatetraenoyglycerophosphoethanolamine (22:4, Delta 7, 10, 13, 16) [boundary] => 1-Docosatetraenoyglycerophosphoethanolamine (22:4, Delta 7, 10, 13, 16) [extracellular] | several | - | - | -
EX_pe226_hs[e]: Exchange of 1-Docosahexenoylglyceroethanolamine (Delta 4, 7, 10, 13, 16, 19), Lpe (22:6) | 1-Docosahexenoylglyceroethanolamine (Delta 4, 7, 10, 13, 16, 19), Lpe (22:6) [extracellular] => 1-Docosahexenoylglyceroethanolamine (Delta 4, 7, 10, 13, 16, 19), Lpe (22:6) [boundary] | several | - | - | -
EX_pe226_hs[e]_REV: Exchange of 1-Docosahexenoylglyceroethanolamine (Delta 4, 7, 10, 13, 16, 19), Lpe (22:6) (reversible) | 1-Docosahexenoylglyceroethanolamine (Delta 4, 7, 10, 13, 16, 19), Lpe (22:6) [boundary] => 1-Docosahexenoylglyceroethanolamine (Delta 4, 7, 10, 13, 16, 19), Lpe (22:6) [extracellular] | several | - | - | -
EX_pe2linl_hs[e]: Exchange of 2-Linoleoylglycerophosphoethanolamine | 2-Linoleoylglycerophosphoethanolamine [extracellular] => 2-Linoleoylglycerophosphoethanolamine [boundary] | several | - | - | -
EX_pe2linl_hs[e]_REV: Exchange of 2-Linoleoylglycerophosphoethanolamine (reversible) | 2-Linoleoylglycerophosphoethanolamine [boundary] => 2-Linoleoylglycerophosphoethanolamine [extracellular] | several | - | - | -
EX_pear_hs[e]: Exchange of 1-Arachidonoyl-Sn-Glycero-3-Phosphoethanolamine | 1-Arachidonoyl-Sn-Glycero-3-Phosphoethanolamine [extracellular] => 1-Arachidonoyl-Sn-Glycero-3-Phosphoethanolamine [boundary] | several | - | - | -
EX_pear_hs[e]_REV: Exchange of 1-Arachidonoyl-Sn-Glycero-3-Phosphoethanolamine (reversible) | 1-Arachidonoyl-Sn-Glycero-3-Phosphoethanolamine [boundary] => 1-Arachidonoyl-Sn-Glycero-3-Phosphoethanolamine [extracellular] | several | - | - | -
EX_pedh203_hs[e]: Exchange of 1-Dihomo-Linolenoylglycerophosphoethanolamine (20:3, Delta 8, 11, 14) | 1-Dihomo-Linolenoylglycerophosphoethanolamine (20:3, Delta 8, 11, 14) [extracellular] => 1-Dihomo-Linolenoylglycerophosphoethanolamine (20:3, Delta 8, 11, 14) [boundary] | several | - | - | -
EX_pedh203_hs[e]_REV: Exchange of 1-Dihomo-Linolenoylglycerophosphoethanolamine (20:3, Delta 8, 11, 14) (reversible) | 1-Dihomo-Linolenoylglycerophosphoethanolamine (20:3, Delta 8, 11, 14) [boundary] => 1-Dihomo-Linolenoylglycerophosphoethanolamine (20:3, Delta 8, 11, 14) [extracellular] | several | - | - | -
EX_pelinl_hs[e]: Exchange of 1-Linoleoylglycerophosphoethanolamine (Delta 9, 12) | 1-Linoleoylglycerophosphoethanolamine (Delta 9,12) [extracellular] => 1-Linoleoylglycerophosphoethanolamine (Delta 9,12) [boundary] | several | - | - | -
EX_pelinl_hs[e]_REV: Exchange of 1-Linoleoylglycerophosphoethanolamine (Delta 9, 12) (reversible) | 1-Linoleoylglycerophosphoethanolamine (Delta 9,12) [boundary] => 1-Linoleoylglycerophosphoethanolamine (Delta 9,12) [extracellular] | several | - | - | -
EX_pendecaeth[e]: Exchange of Pentadecanoyl Thanolamide (C15:0) | Pentadecanoyl Thanolamide (C15:0) [extracellular] => Pentadecanoyl Thanolamide (C15:0) [boundary] | several | - | - | -
EX_pendecaeth[e]_REV: Exchange of Pentadecanoyl Thanolamide (C15:0) (reversible) | Pentadecanoyl Thanolamide (C15:0) [boundary] => Pentadecanoyl Thanolamide (C15:0) [extracellular] | several | - | - | -
EX_peole_hs[e]: Exchange of 1-Oleoylglycerophosphoethanolamine (Delta 9) | 1-Oleoylglycerophosphoethanolamine (Delta 9) [extracellular] => 1-Oleoylglycerophosphoethanolamine (Delta 9) [boundary] | several | - | - | -
EX_peole_hs[e]_REV: Exchange of 1-Oleoylglycerophosphoethanolamine (Delta 9) (reversible) | 1-Oleoylglycerophosphoethanolamine (Delta 9) [boundary] => 1-Oleoylglycerophosphoethanolamine (Delta 9) [extracellular] | several | - | - | -
EX_pepalm_hs[e]: Exchange of 1-Palmitoylglycerophosphoethanolamine | 1-Palmitoylglycerophosphoethanolamine [extracellular] => 1-Palmitoylglycerophosphoethanolamine [boundary] | several | - | - | -
EX_pepalm_hs[e]_REV: Exchange of 1-Palmitoylglycerophosphoethanolamine (reversible) | 1-Palmitoylglycerophosphoethanolamine [boundary] => 1-Palmitoylglycerophosphoethanolamine [extracellular] | several | - | - | -
EX_peste_hs[e]: Exchange of 1-Stearoylglycerophosphoethanolamine | 1-Stearoylglycerophosphoethanolamine [extracellular] => 1-Stearoylglycerophosphoethanolamine [boundary] | several | - | - | -
EX_peste_hs[e]_REV: Exchange of 1-Stearoylglycerophosphoethanolamine (reversible) | 1-Stearoylglycerophosphoethanolamine [boundary] => 1-Stearoylglycerophosphoethanolamine [extracellular] | several | - | - | -
EX_pmeth[e]: Exchange of Palmitoylethanolamide | Palmitoylethanolamide [extracellular] => Palmitoylethanolamide [boundary] | several | - | - | -
EX_pmeth[e]_REV: Exchange of Palmitoylethanolamide (reversible) | Palmitoylethanolamide [boundary] => Palmitoylethanolamide [extracellular] | several | - | - | -
EX_sphmyln180241_hs[e]: Exchange of Sphingomyelin (D18:0/24:1) | Sm (D18:0/24:1), Sphingomyelin [extracellular] => Sm (D18:0/24:1), Sphingomyelin [boundary] | several | - | - | -
EX_sphmyln180241_hs[e]_REV: Exchange of Sphingomyelin (D18:0/24:1) (reversible) | Sm (D18:0/24:1), Sphingomyelin [boundary] => Sm (D18:0/24:1), Sphingomyelin [extracellular] | several | - | - | -
EX_sphmyln18114_hs[e]: Exchange of Sphingomyelin (D18:1/14:0) | Sm (D18:1/14:0), Sphingomyelin [extracellular] => Sm (D18:1/14:0), Sphingomyelin [boundary] | several | - | - | -
EX_sphmyln18114_hs[e]_REV: Exchange of Sphingomyelin (D18:1/14:0) (reversible) | Sm (D18:1/14:0), Sphingomyelin [boundary] => Sm (D18:1/14:0), Sphingomyelin [extracellular] | several | - | - | -
EX_sphmyln18115_hs[e]: Exchange of Sphingomyelin (D18:1/15:0) | Sm (D18:1/15:0), Sphingomyelin [extracellular] => Sm (D18:1/15:0), Sphingomyelin [boundary] | several | - | - | -
EX_sphmyln18115_hs[e]_REV: Exchange of Sphingomyelin (D18:1/15:0) (reversible) | Sm (D18:1/15:0), Sphingomyelin [boundary] => Sm (D18:1/15:0), Sphingomyelin [extracellular] | several | - | - | -
EX_sphmyln18116_hs[e]: Exchange of Sphingomyelin (D18:1/16:0) | Sm (D18:1/16:0), Sphingomyelin [extracellular] => Sm (D18:1/16:0), Sphingomyelin [boundary] | several | - | - | -
EX_sphmyln18116_hs[e]_REV: Exchange of Sphingomyelin (D18:1/16:0) (reversible) | Sm (D18:1/16:0), Sphingomyelin [boundary] => Sm (D18:1/16:0), Sphingomyelin [extracellular] | several | - | - | -
EX_sphmyln181161_hs[e]: Exchange of Sphingomyelin (D18:1/16:1) | Sm (D18:1/16:1), Sphingomyelin [extracellular] => Sm (D18:1/16:1), Sphingomyelin [boundary] | several | - | - | -
EX_sphmyln181161_hs[e]_REV: Exchange of Sphingomyelin (D18:1/16:1) (reversible) | Sm (D18:1/16:1), Sphingomyelin [boundary] => Sm (D18:1/16:1), Sphingomyelin [extracellular] | several | - | - | -
EX_sphmyln18117_hs[e]: Exchange of Sphingomyelin (D18:1/17:0) | Sm (D18:1/17:0), Sphingomyelin [extracellular] => Sm (D18:1/17:0), Sphingomyelin [boundary] | several | - | - | -
EX_sphmyln18117_hs[e]_REV: Exchange of Sphingomyelin (D18:1/17:0) (reversible) | Sm (D18:1/17:0), Sphingomyelin [boundary] => Sm (D18:1/17:0), Sphingomyelin [extracellular] | several | - | - | -
EX_sphmyln18118_hs[e]: Exchange of Sphingomyelin (D18:1/18:0) | Sm (D18:1/18:0), Sphingomyelin [extracellular] => Sm (D18:1/18:0), Sphingomyelin [boundary] | several | - | - | -
EX_sphmyln18118_hs[e]_REV: Exchange of Sphingomyelin (D18:1/18:0) (reversible) | Sm (D18:1/18:0), Sphingomyelin [boundary] => Sm (D18:1/18:0), Sphingomyelin [extracellular] | several | - | - | -
EX_sphmyln181181_hs[e]: Exchange of Sphingomyelin (D18:1/18:1) | Sm (D18:1/18:1), Sphingomyelin [extracellular] => Sm (D18:1/18:1), Sphingomyelin [boundary] | several | - | - | -
EX_sphmyln181181_hs[e]_REV: Exchange of Sphingomyelin (D18:1/18:1) (reversible) | Sm (D18:1/18:1), Sphingomyelin [boundary] => Sm (D18:1/18:1), Sphingomyelin [extracellular] | several | - | - | -
EX_sphmyln18120_hs[e]: Exchange of Sphingomyelin (D18:1/20:0) | Sm (D18:1/20:0), Sphingomyelin [extracellular] => Sm (D18:1/20:0), Sphingomyelin [boundary] | several | - | - | -
EX_sphmyln18120_hs[e]_REV: Exchange of Sphingomyelin (D18:1/20:0) (reversible) | Sm (D18:1/20:0), Sphingomyelin [boundary] => Sm (D18:1/20:0), Sphingomyelin [extracellular] | several | - | - | -
EX_sphmyln181201_hs[e]: Exchange of Sphingomyelin (D18:1/20:1) | Sm (D18:1/20:1), Sphingomyelin [extracellular] => Sm (D18:1/20:1), Sphingomyelin [boundary] | several | - | - | -
EX_sphmyln181201_hs[e]_REV: Exchange of Sphingomyelin (D18:1/20:1) (reversible) | Sm (D18:1/20:1), Sphingomyelin [boundary] => Sm (D18:1/20:1), Sphingomyelin [extracellular] | several | - | - | -
EX_sphmyln18121_hs[e]: Exchange of Sphingomyelin (D18:1/21:0) | Sm (D18:1/21:0), Sphingomyelin [extracellular] => Sm (D18:1/21:0), Sphingomyelin [boundary] | several | - | - | -
EX_sphmyln18121_hs[e]_REV: Exchange of Sphingomyelin (D18:1/21:0) (reversible) | Sm (D18:1/21:0), Sphingomyelin [boundary] => Sm (D18:1/21:0), Sphingomyelin [extracellular] | several | - | - | -
EX_sphmyln18122_hs[e]: Exchange of Sphingomyelin (D18:1/22:0) | Sm (D18:1/22:0), Sphingomyelin [extracellular] => Sm (D18:1/22:0), Sphingomyelin [boundary] | several | - | - | -
EX_sphmyln18122_hs[e]_REV: Exchange of Sphingomyelin (D18:1/22:0) (reversible) | Sm (D18:1/22:0), Sphingomyelin [boundary] => Sm (D18:1/22:0), Sphingomyelin [extracellular] | several | - | - | -
EX_sphmyln181221_hs[e]: Exchange of Sphingomyelin (D18:1/22:1) | Sm (D18:1/22:1), Sphingomyelin [extracellular] => Sm (D18:1/22:1), Sphingomyelin [boundary] | several | - | - | -
EX_sphmyln181221_hs[e]_REV: Exchange of Sphingomyelin (D18:1/22:1) (reversible) | Sm (D18:1/22:1), Sphingomyelin [boundary] => Sm (D18:1/22:1), Sphingomyelin [extracellular] | several | - | - | -
EX_sphmyln18123_hs[e]: Exchange of Sphingomyelin (D18:1/23:0) | Sm (D18:1/23:0), Sphingomyelin [extracellular] => Sm (D18:1/23:0), Sphingomyelin [boundary] | several | - | - | -
EX_sphmyln18123_hs[e]_REV: Exchange of Sphingomyelin (D18:1/23:0) (reversible) | Sm (D18:1/23:0), Sphingomyelin [boundary] => Sm (D18:1/23:0), Sphingomyelin [extracellular] | several | - | - | -
EX_sphmyln1824_hs[e]: Exchange of Sphingomyelin (D18:0/24:0) | Sm (D18:0/24:0), Sphingomyelin [extracellular] => Sm (D18:0/24:0), Sphingomyelin [boundary] | several | - | - | -
EX_sphmyln1824_hs[e]_REV: Exchange of Sphingomyelin (D18:0/24:0) (reversible) | Sm (D18:0/24:0), Sphingomyelin [boundary] => Sm (D18:0/24:0), Sphingomyelin [extracellular] | several | - | - | -
EX_sphmyln1825_hs[e]: Exchange of Sphingomyelin (D18:0/25:0) | Sm (D18:0/25:0), Sphingomyelin [extracellular] => Sm (D18:0/25:0), Sphingomyelin [boundary] | several | - | - | -
EX_sphmyln1825_hs[e]_REV: Exchange of Sphingomyelin (D18:0/25:0) (reversible) | Sm (D18:0/25:0), Sphingomyelin [boundary] => Sm (D18:0/25:0), Sphingomyelin [extracellular] | several | - | - | -
EX_steeth[e]: Exchange of Stearoyl Ethanolamide | Stearoyl Ethanolamide [extracellular] => Stearoyl Ethanolamide [boundary] | several | - | - | -
EX_steeth[e]_REV: Exchange of Stearoyl Ethanolamide (reversible) | Stearoyl Ethanolamide [boundary] => Stearoyl Ethanolamide [extracellular] | several | - | - | -
EX_tetdecaeth[e]: Exchange of C14:0-Ethanolamide, Tetradecanoyl Ethanolamide | C14:0-Ethanolamide, Tetradecanoyl Ethanolamide [extracellular] => C14:0-Ethanolamide, Tetradecanoyl Ethanolamide [boundary] | several | - | - | -
EX_tetdecaeth[e]_REV: Exchange of C14:0-Ethanolamide, Tetradecanoyl Ethanolamide (reversible) | C14:0-Ethanolamide, Tetradecanoyl Ethanolamide [boundary] => C14:0-Ethanolamide, Tetradecanoyl Ethanolamide [extracellular] | several | - | - | -
EX_trideceth[e]: Exchange of Tridecanoyl Thanolamide (C13:0) | Tridecanoyl Thanolamide (C13:0) [extracellular] => Tridecanoyl Thanolamide (C13:0) [boundary] | several | - | - | -
EX_trideceth[e]_REV: Exchange of Tridecanoyl Thanolamide (C13:0) (reversible) | Tridecanoyl Thanolamide (C13:0) [boundary] => Tridecanoyl Thanolamide (C13:0) [extracellular] | several | - | - | -
EX_urcan[e]: Exchange of Urocanate | urocanate [extracellular] => urocanate [boundary] | several | - | - | -
EX_urcan[e]_REV: Exchange of Urocanate (reversible) | urocanate [boundary] => urocanate [extracellular] | several | - | - | -
EX_xolest181_hs[e]: Exchange of 1-Vaccenoyl-Cholesterol, Cholesterol-Ester (18:1, Delta 11) | 1-Vaccenoyl-Cholesterol, Cholesterol-Ester (18:1, Delta 11) [extracellular] => 1-Vaccenoyl-Cholesterol, Cholesterol-Ester (18:1, Delta 11) [boundary] | several | - | - | -
EX_xolest181_hs[e]_REV: Exchange of 1-Vaccenoyl-Cholesterol, Cholesterol-Ester (18:1, Delta 11) (reversible) | 1-Vaccenoyl-Cholesterol, Cholesterol-Ester (18:1, Delta 11) [boundary] => 1-Vaccenoyl-Cholesterol, Cholesterol-Ester (18:1, Delta 11) [extracellular] | several | - | - | -
EX_xolest182_hs[e]: Exchange of 1-Linoleoyl-Cholesterol, Cholesterol-Ester (18:2, Delta 9, 12) | 1-Linoleoyl-Cholesterol, Cholesterol-Ester (18:2, Delta 9, 12) [extracellular] => 1-Linoleoyl-Cholesterol, Cholesterol-Ester (18:2, Delta 9, 12) [boundary] | several | - | - | -
EX_xolest182_hs[e]_REV: Exchange of 1-Linoleoyl-Cholesterol, Cholesterol-Ester (18:2, Delta 9, 12) (reversible) | 1-Linoleoyl-Cholesterol, Cholesterol-Ester (18:2, Delta 9, 12) [boundary] => 1-Linoleoyl-Cholesterol, Cholesterol-Ester (18:2, Delta 9, 12) [extracellular] | several | - | - | -
EX_xolest183_hs[e]: Exchange of 1-Gamma-Linolenoyl-Cholesterol, Cholesterol-Ester (18:3, Delta 6, 9, 12) | 1-Gamma-Linolenoyl-Cholesterol, Cholesterol-Ester (18:3, Delta 6, 9, 12) [extracellular] => 1-Gamma-Linolenoyl-Cholesterol, Cholesterol-Ester (18:3, Delta 6, 9, 12) [boundary] | several | - | - | -
EX_xolest183_hs[e]_REV: Exchange of 1-Gamma-Linolenoyl-Cholesterol, Cholesterol-Ester (18:3, Delta 6, 9, 12) (reversible) | 1-Gamma-Linolenoyl-Cholesterol, Cholesterol-Ester (18:3, Delta 6, 9, 12) [boundary] => 1-Gamma-Linolenoyl-Cholesterol, Cholesterol-Ester (18:3, Delta 6, 9, 12) [extracellular] | several | - | - | -
EX_xolest204_hs[e]: Exchange of Cholesteryl Arachidonate, Cholesterol-Ester (20:4, Delta 5, 8, 11, 14) | Cholesteryl Arachidonate, Cholesterol-Ester (20:4, Delta 5,8,11,14) [extracellular] => Cholesteryl Arachidonate, Cholesterol-Ester (20:4, Delta 5,8,11,14) [boundary] | several | - | - | -
EX_xolest204_hs[e]_REV: Exchange of Cholesteryl Arachidonate, Cholesterol-Ester (20:4, Delta 5, 8, 11, 14) (reversible) | Cholesteryl Arachidonate, Cholesterol-Ester (20:4, Delta 5,8,11,14) [boundary] => Cholesteryl Arachidonate, Cholesterol-Ester (20:4, Delta 5,8,11,14) [extracellular] | several | - | - | -
EX_xolest205_hs[e]: Exchange of 1-Timnodnoyl-Cholesterol, Cholesterol-Ester (20:5, Delta 5, 8, 11, 14, 17) | 1-Timnodnoyl-Cholesterol, Cholesterol-Ester (20:5, Delta 5,8,11,14,17) [extracellular] => 1-Timnodnoyl-Cholesterol, Cholesterol-Ester (20:5, Delta 5,8,11,14,17) [boundary] | several | - | - | -
EX_xolest205_hs[e]_REV: Exchange of 1-Timnodnoyl-Cholesterol, Cholesterol-Ester (20:5, Delta 5, 8, 11, 14, 17) (reversible) | 1-Timnodnoyl-Cholesterol, Cholesterol-Ester (20:5, Delta 5,8,11,14,17) [boundary] => 1-Timnodnoyl-Cholesterol, Cholesterol-Ester (20:5, Delta 5,8,11,14,17) [extracellular] | several | - | - | -
EX_xolest226_hs[e]: Exchange of Cholesteryl Docosahexanoate, Cholesterol-Ester (22:6, Delta 4, 7, 10, 13, 16, 19) | Cholesteryl Docosahexanoate, Cholesterol-Ester (22:6, Delta 4,7,10,13,16,19) [extracellular] => Cholesteryl Docosahexanoate, Cholesterol-Ester (22:6, Delta 4,7,10,13,16,19) [boundary] | several | - | - | -
EX_xolest226_hs[e]_REV: Exchange of Cholesteryl Docosahexanoate, Cholesterol-Ester (22:6, Delta 4, 7, 10, 13, 16, 19) (reversible) | Cholesteryl Docosahexanoate, Cholesterol-Ester (22:6, Delta 4,7,10,13,16,19) [boundary] => Cholesteryl Docosahexanoate, Cholesterol-Ester (22:6, Delta 4,7,10,13,16,19) [extracellular] | several | - | - | -
EX_CE2510[e]: Exchange of 11-Cis-Eicosenoate | cis-gondoic acid [extracellular] => cis-gondoic acid [boundary] | several | - | - | -
EX_CE2510[e]_REV: Exchange of 11-Cis-Eicosenoate (reversible) | cis-gondoic acid [boundary] => cis-gondoic acid [extracellular] | several | - | - | -
EX_ddca[e]: Exchange of Laurate | lauric acid [extracellular] => lauric acid [boundary] | several | - | - | -
EX_ddca[e]_REV: Exchange of Laurate (reversible) | lauric acid [boundary] => lauric acid [extracellular] | several | - | - | -
EX_ttdcea[e]: Exchange of Tetradecenoate (N-C14:1) | (9E)-tetradecenoic acid [extracellular] => (9E)-tetradecenoic acid [boundary] | several | - | - | -
EX_ttdcea[e]_REV: Exchange of Tetradecenoate (N-C14:1) (reversible) | (9E)-tetradecenoic acid [boundary] => (9E)-tetradecenoic acid [extracellular] | several | - | - | -
EX_bgly[e]: Exchange of Hippurate (Benzoylglycinate) | hippurate [extracellular] => hippurate [boundary] | several | - | - | -
EX_bgly[e]_REV: Exchange of Hippurate (Benzoylglycinate)  (reversible) | hippurate [boundary] => hippurate [extracellular] | several | - | - | -
EX_pcresol[e]: P-Cresol Exchange | P-Cresol [extracellular] => P-Cresol [boundary] | several | - | - | -
EX_pcresol[e]_REV: P-Cresol Exchange (reversible) | P-Cresol [boundary] => P-Cresol [extracellular] | several | - | - | -
EX_alaargcys[e]: Exchange of AlaArgCys | Alanyl-Arginyl-Cysteine [extracellular] => Alanyl-Arginyl-Cysteine [boundary] | several | - | - | -
EX_alaargcys[e]_REV: Exchange of AlaArgCys (reversible) | Alanyl-Arginyl-Cysteine [boundary] => Alanyl-Arginyl-Cysteine [extracellular] | several | - | - | -
EX_alaarggly[e]: Exchange of AlaArgGly | Alanyl-Arginyl-Glycine [extracellular] => Alanyl-Arginyl-Glycine [boundary] | several | - | - | -
EX_alaarggly[e]_REV: Exchange of AlaArgGly (reversible) | Alanyl-Arginyl-Glycine [boundary] => Alanyl-Arginyl-Glycine [extracellular] | several | - | - | -
EX_alaasnleu[e]: Exchange of AlaAsnLeu | Alanyl-Asparaginyl-Leucine [extracellular] => Alanyl-Asparaginyl-Leucine [boundary] | several | - | - | -
EX_alaasnleu[e]_REV: Exchange of AlaAsnLeu (reversible) | Alanyl-Asparaginyl-Leucine [boundary] => Alanyl-Asparaginyl-Leucine [extracellular] | several | - | - | -